matlab (sysbiolux/ISB705MetabolicNetworkModeling): Hyaluronan metabolism
Organism: Homo sapiens
5 reactions and 7 genes.

- Water + Hyaluronan -> D-Glucuronate + Hyaluronan Degradation Product 1 in the lysosome. Beta-Glucuronidase, Lysosomal (EC 3.2.1.31), encoded by GUSB or HYAL3. PMID 3468507, 3924735, 3987656.
- Water + Hyaluronan Degradation Product 1 -> N-Acetyl-D-Glucosamine + Hyaluronan Biosynthesis, Precursor 1 in the lysosome. Beta-N-Acetylhexosaminidase, Lysosomal (EC 3.2.1.52), encoded by (HEXA and HEXB) or HEXA or HEXB. PMID 10336991, 11707436, 12562784.
- 2 Water + Hyaluronan Biosynthesis, Precursor 1 -> N-Acetyl-D-Glucosamine + D-Glucuronate in the lysosome. Beta-Glucuronidase, Lysosomal (EC 3.2.1.31), encoded by GUSB. PMID 3468507, 3924735, 3987656.
- Uridine-5'-Diphosphate-N-Acetyl-Alpha-D-Glucosamine [cytosol] + Uridine-5'-Diphosphate-Glucuronate [cytosol] -> 2 Proton [cytosol] + 2 Uridine Diphosphate [cytosol] + Hyaluronan Biosynthesis, Precursor 1 [extracellular space]. Hyaluronan Synthase (EC 2.4.1.212), encoded by HAS3 or HAS1 or HAS3 or HAS2. PMID 12512858, 8651928, 8798477, 8798544, 9083017.
- Hyaluronan Biosynthesis, Precursor 1 [extracellular space] + Uridine-5'-Diphosphate-N-Acetyl-Alpha-D-Glucosamine [cytosol] + Uridine-5'-Diphosphate-Glucuronate [cytosol] -> 2 Proton [cytosol] + 2 Uridine Diphosphate [cytosol] + Hyaluronan [extracellular space]. Hyaluronan Synthase (EC 2.4.1.212), encoded by HAS3 or HAS1 or HAS3 or HAS2. PMID 12512858, 8651928, 8798477, 8798544, 9083017.

Genes: GUSB, HYAL3, HAS3, HAS1, HAS2, HEXA, HEXB